Galactose metabolism in Streptococcus sp GMD5S
Subsystem of AGORA2 Streptococcus sp GMD5S, a genome-scale metabolic model of Streptococcus sp GMD5S, version 2.01. It holds 8 reactions and 12 genes.

1. 6-phospho-beta-galactosidase (6PGALSZ2i), EC 3.2.1.85
   H2O + Lactose 6-phosphate <-> 6-Phospho-D-galactose + beta D-glucose  (cytosol)
   Genes: GMD5S_RS0205280
   MetaNetX MNXR59466

2. galactose-6-phosphate isomerase (GAL6PI), EC 5.3.1.26
   6-Phospho-D-galactose <-> D-Tagatose 6-phosphate  (cytosol)
   Genes: GMD5S_RS0205315 or GMD5S_RS0205310
   MetaNetX MNXR55526

3. UTP-Glucose-1-Phosphate Uridylyltransferase (GALU), EC 2.7.7.9
   D-Glucose 1-phosphate + H+ + UTP <-> Diphosphate + UDPglucose  (cytosol)
   Genes: GMD5S_RS0206875
   MetaNetX MNXR69105

4. UDPglucose 4-Epimerase (UDPG4E), EC 5.1.3.2
   UDPglucose <-> UDP-D-galactose(2-)  (cytosol)
   Genes: GMD5S_RS0206390
   KEGG R00291; MetaNetX MNXR105057

5. Galactose-1-Phosphate Uridylyltransferase (GALT), EC 2.7.7.10, 2.7.7.64
   D-galactopyranose 1-phosphate + H+ + UTP <-> Diphosphate + UDP-D-galactose(2-)  (cytosol)
   Genes: GMD5S_RS0208360
   Rhea 14212; KEGG R00502; MetaNetX MNXR100014

6. b-galactosidase (LACZ), EC 3.2.1.23
   H2O + Lactose -> D-Galactose + D-glucose  (cytosol)
   Genes: GMD5S_RS0209100 or GMD5S_RS0202515 or GMD5S_RS0206705
   MetaNetX MNXR93705

7. Galactokinase (GALK), EC 2.7.1.6
   ATP + D-Galactose -> ADP + D-galactopyranose 1-phosphate + H+  (cytosol)
   Genes: GMD5S_RS0208365
   MetaNetX MNXR32659

8. Tagatose-bisphosphate aldolase (TGBPA), EC 4.1.2.40
   D-Tagatose 1,6-biphosphate <-> Dihydroxyacetone phosphate + Glyceraldehyde 3-phosphate  (cytosol)
   Genes: GMD5S_RS0205300 or GMD5S_RS0206745
   MetaNetX MNXR51075

Genes: GMD5S_RS0205280, GMD5S_RS0205315, GMD5S_RS0205310, GMD5S_RS0208365, GMD5S_RS0208360, GMD5S_RS0206875, GMD5S_RS0209100, GMD5S_RS0202515, GMD5S_RS0206705, GMD5S_RS0205300, GMD5S_RS0206745, GMD5S_RS0206390